Cardiolipin Biosynthesis CL(20:5(5Z,8Z,11Z,14Z,17Z)/18:0/18:0/18:0) (SMP0238734)

Organism: Homo sapiens
Category: Metabolite Pathway / Metabolic

Description
Cardiolipin (CL) is an important component of the inner mitochondrial membrane where it constitutes about 20% of the total lipid composition. It is essential for the optimal function of numerous enzymes that are involved in mitochondrial energy metabolism (Wikipedia). Cardiolipin biosynthesis occurs mainly in the mitochondria, but there also exists an alternative synthesis route for CDP-diacylglycerol that takes place in the endoplasmic reticulum. This second route may supplement this pathway. All membrane-localized enzymes are coloured dark green in the image. First, dihydroxyacetone phosphate (or glycerone phosphate) from glycolysis is used by the cytosolic enzyme glycerol-3-phosphate dehydrogenase [NAD(+)] to synthesize sn-glycerol 3-phosphate. Second, the mitochondrial outer membrane enzyme glycerol-3-phosphate acyltransferase esterifies an acyl-group to the sn-1 position of sn-glycerol 3-phosphate to form 1-acyl-sn-glycerol 3-phosphate (lysophosphatidic acid or LPA). Third, the enzyme 1-acyl-sn-glycerol-3-phosphate acyltransferase converts LPA into phosphatidic acid (PA or 1,2-diacyl-sn-glycerol 3-phosphate) by esterifying an acyl-group to the sn-2 position of the glycerol backbone. PA is then transferred to the inner mitochondrial membrane to continue cardiolipin synthesis. Fourth, magnesium-dependent phosphatidate cytidylyltransferase catalyzes the conversion of PA into CDP-diacylglycerol. Fifth, CDP-diacylglycerol--glycerol-3-phosphate 3-phosphatidyltransferase synthesizes phosphatidylglycerophosphate (PGP). Sixth, phosphatidylglycerophosphatase and protein-tyrosine phosphatase dephosphorylates PGP to form phosphatidylglycerol (PG). Last, cardiolipin synthase catalyzes the synthesis of cardiolipin by transferring a phosphatidyl group from a second CDP-diacylglycerol to PG. It requires a divalent metal cation cofactor.

Proteins
Glycerol-3-phosphate dehydrogenase [NAD(+)], cytoplasmic (GPD1, P21695); 1-Acyl-sn-glycerol-3-phosphate acyltransferase epsilon (AGPAT5, Q9NUQ2); Phosphatidate cytidylyltransferase 2 (CDS2, O95674); CDP-diacylglycerol--glycerol-3-phosphate 3-phosphatidyltransferase, mitochondrial (PGS1, Q32NB8); Phosphatidylglycerophosphatase and protein-tyrosine phosphatase 1 (PTPMT1, Q8WUK0); Cardiolipin synthase (CRLS1, Q9UJA2); Glycerol-3-phosphate acyltransferase

Genes in the diagram
GPAM

Metabolites
CDP-DG(18:0/18:0); Coenzyme A; Cytidine monophosphate; Cytidine triphosphate; Dihydroxyacetone phosphate; Eicosapentaenoyl-CoA; Glycerol 3-phosphate; Hydrogen Ion; LysoPA(20:5(5Z,8Z,11Z,14Z,17Z)/0:0); NAD; NADH; PA(20:5(5Z,8Z,11Z,14Z,17Z)/18:0); PG(16:0/16:0); Phosphate; Pyrophosphate; Stearoyl-CoA; Water

Reactions among these elements
1. Dihydroxyacetone phosphate + NADH => Glycerol 3-phosphate + NAD; catalyst: Glycerol-3-phosphate dehydrogenase [NAD(+)], cytoplasmic (GPD1)
2. Eicosapentaenoyl-CoA + Glycerol 3-phosphate => Coenzyme A + LysoPA(20:5(5Z,8Z,11Z,14Z,17Z)/0:0); catalyst: Glycerol-3-phosphate acyltransferase (GPAM)

References
PMID 16678169, PMID 21173190, PMID 22409430, PMID 18238778, PMID 16460752, PMID 24549054, PMID 7772607, PMID 14702039, PMID 17974005